SRR9220662.asm1 (Gibbons-Lab/2021_microbiome_course_data): PEP-dependent transporter
Organism: an organism or community that the file does not name
5 reactions and 12 genes.
The model file names no subsystems; reactions are grouped by the subsystem or pathway that their identifiers have in BiGG, VMH, KEGG or MetaCyc, so a group may be only a fragment of its pathway.

1. CELLBpts_2
   Cellobiose [extracellular space] + 2 H+ [cytosol] + Phosphoenolpyruvate [cytosol] -> Cellobiose 6 phosphate C12H21O14P [cytosol] + Pyruvate [cytosol]
   Genes: k141_197_126 or (k141_197_126 and k141_197_127) or (k141_197_125 and k141_197_126 and k141_197_127)

2. DACHpts
   Diacetylchitobiose [extracellular space] + Phosphoenolpyruvate [cytosol] -> Diacetylchitobiose-6-phosphate [cytosol] + Pyruvate [cytosol]
   Genes: k141_197_125 and k141_197_126

3. GLCADpts
   Alpha D-glucose [extracellular space] + Phosphoenolpyruvate [cytosol] -> Alpha-D-glucose 6 phosphate [cytosol] + Pyruvate [cytosol]
   Genes: k141_4_19 or k141_73_315 or (k141_171_26 and k141_197_10) or (k141_171_26 and k141_4_19)

4. D-sorbitol transport via PEP:Pyr PTS
   Phosphoenolpyruvate [cytosol] + D-Sorbitol [extracellular space] -> Pyruvate [cytosol] + D-Sorbitol 6-phosphate [cytosol]
   Genes: k141_171_27 or (k141_118_296 and k141_118_297) or (k141_118_296 and k141_118_297 and k141_118_298)

5. TGTpts
   Phosphoenolpyruvate [cytosol] + Tagatose [extracellular space] -> Pyruvate [cytosol] + D-Tagatose 6-phosphate [cytosol]
   Genes: k141_182_84

Genes: k141_197_126, k141_197_127, k141_197_125, k141_4_19, k141_73_315, k141_171_26, k141_197_10, k141_171_27, k141_118_296, k141_118_297, k141_118_298, k141_182_84